1352.8996 (emmamglass/Bacterial_Pathogens_GENRE_Database): Terpenoid backbone biosynthesis
Organism: Enterococcus faecium
12 reactions and 11 genes.
The model file names no subsystems; reactions are grouped by the subsystem or pathway that their identifiers have in BiGG, VMH, KEGG or MetaCyc, so a group may be only a fragment of its pathway.
Identifiers like efc:EFAU004_02638 are KEGG genes, often of other species, which seem to stand in for this genome's matching genes.

1. Cdp-Me Kinase (rxn27525_c), EC 2.7.1.148
   4--cytidine5-diphospho-2-C-methyl-D-erythritol + ATP ⇌ 2-phospho-4--cytidine5-diphospho-2-C-methyl-D-erythritol + ADP + H+  (cytosol)
   Genes: efc:EFAU004_02638

2. Hydroxymethylglutaryl-Coa Reductase (rxn37685_c), EC 1.1.1.88
   2 NAD + CoA + Mevalonic acid ⇌ 2 NADH + 2 H+ + HMG-CoA  (cytosol)
   Genes: efc:EFAU004_01239

3. Atp:(R)-5-Phosphomevalonate Phosphotransferase (rxn20592_c), EC 2.7.4.2
   ATP + H+ + 5-phosphomevalonate ⇌ ADP + 5-diphosphomevalonate  (cytosol)
   Genes: efau:EFAU085_00216

4. Atp:(R)-5-Diphosphomevalonate Carboxy-Lyase (Adding Atp; Isopentenyl-Diphosphate-Forming) (rxn00829_c), EC 4.1.1.33
   5-diphosphomevalonate + ATP → Isopentenyldiphosphate + ADP + Phosphate + CO2  (cytosol)
   Genes: efc:EFAU004_00259

5. Heppp Synthase (rxn29019_c), EC 2.5.1.30
   4 Isopentenyldiphosphate + Farnesyldiphosphate → all-trans-Heptaprenyl diphosphate + 4 PPi + 4 H+  (cytosol)
   Genes: sth:STH903 or efc:EFAU004_02840 or efc:EFAU004_02839

6. (2E,6E)-farnesyl diphosphate synthase (rxn38104_c), EC 2.5.1.10
   Geranyldiphosphate + Isopentenyldiphosphate → PPi + H+ + Farnesyldiphosphate  (cytosol)
   Genes: efc:EFAU004_00755

7. Trans,Trans-Farnesyl-Diphosphate:Isopentenyl-Diphosphate Farnesyltranstransferase (rxn38099_c), EC 2.5.1.29
   Isopentenyldiphosphate + Farnesyldiphosphate → Geranylgeranyl diphosphate + PPi + H+  (cytosol)
   Genes: efc:EFAU004_00755

8. (2E,6E)-farnesyl diphosphate synthetase (rxn38135_c), EC 2.5.1.1
   Isopentenyldiphosphate + DMAPP → PPi + H+ + Geranyldiphosphate  (cytosol)
   Genes: efc:EFAU004_00755

9. Isopentenylpyrophosphate Isomerase (rxn19936_c), EC 5.3.3.2
   Isopentenyldiphosphate ⇌ DMAPP  (cytosol)
   Genes: efc:EFAU004_00257

10. Di-Trans,Poly-Cis-Decaprenyl-Diphosphate:Isopentenyl-Diphosphate (rxn32376_c), EC 2.5.1.31
   trans,trans,cis-Geranylgeranyl diphosphate + 7 Isopentenyldiphosphate → 7 PPi + 7 H+ + Bactoprenyl diphosphate  (cytosol)
   Genes: efc:EFAU004_01724

11. (E)-4-hydroxy-3-methylbut-2-en-1-yl diphosphate reductase (rxn26481_c), EC 1.17.1.2
   1-Hydroxy-2-methyl-2-butenyl 4-diphosphate + NADH + H+ → H2O + NAD + DMAPP  (cytosol)
   Genes: sth:STH1670

12. (E)-4-hydroxy-3-methylbut-2-en-1-yl diphosphate reductase (rxn19956_c), EC 1.17.1.2
   NADPH + H+ + 1-Hydroxy-2-methyl-2-butenyl 4-diphosphate → H2O + NADP + Isopentenyldiphosphate  (cytosol)
   Genes: sth:STH1670

Genes: sth:STH903, efc:EFAU004_02840, efc:EFAU004_02839, efc:EFAU004_00259, efc:EFAU004_02638, efc:EFAU004_01239, efau:EFAU085_00216, sth:STH1670, efc:EFAU004_00755, efc:EFAU004_00257, efc:EFAU004_01724